One subsystem of AGORA2 Streptococcus mutans TCI 75, a genome-scale metabolic model of Streptococcus mutans TCI 75, version 2.01: 15 reactions and 26 genes.

1. ATP phosphoribosyltransferase, EC 2.4.2.17
   ATP + 5-Phospho-alpha-D-ribose 1-diphosphate → Diphosphate + 1-(5-Phosphoribosyl)-ATP  (cytosol)
   Genes: (K5A_RS0105705 or hisG) or (unknown gene and (WP_019321257.1 or K5A_RS0105710))
   MetaNetX MNXR68424

2. phosphoribosyl-ATP pyrophosphatase, EC 3.6.1.31
   H2O + 1-(5-Phosphoribosyl)-ATP → H+ + Diphosphate + 1-(5-Phosphoribosyl)-AMP  (cytosol)
   Genes: (K5A_RS0105660 and (K5A_RS0105665 or WP_019312868.1)) or hisE
   MetaNetX MNXR4426

3. phosphoribosyl-AMP cyclohydrolase, EC 3.5.4.19
   H2O + 1-(5-Phosphoribosyl)-AMP → 1-(5-Phosphoribosyl)-5-[(5-phosphoribosylamino)methylideneamino]imidazole-4-carboxamide  (cytosol)
   Genes: K5A_RS0105660 and (K5A_RS0105665 or WP_019312868.1)
   MetaNetX MNXR4424

4. 1-(5-phosphoribosyl)-5-[(5-phosphoribosylamino)methylideneamino)imidazole-4-carboxamide isomerase, EC 5.3.1.16
   1-(5-Phosphoribosyl)-5-[(5-phosphoribosylamino)methylideneamino]imidazole-4-carboxamide ⇌ 5-[(5-phospho-1-deoxyribulos-1-ylamino)methylideneamino]-1-(5-phosphoribosyl)imidazole-4-carboxamide  (cytosol)
   Genes: K5A_RS0105675 or WP_002276905.1
   MetaNetX MNXR4439

5. Imidazole-glycerol-3-phosphate synthase, EC 2.4.2.-
   L-glutamine + 5-[(5-phospho-1-deoxyribulos-1-ylamino)methylideneamino]-1-(5-phosphoribosyl)imidazole-4-carboxamide → 5-Amino-1-(5-Phospho-D-ribosyl)imidazole-4-carboxamide + D-erythro-1-(Imidazol-4-yl)glycerol 3-phosphate + L-glutamate + H+  (cytosol)
   Genes: K5A_RS0105680 and (K5A_RS0105670 or WP_002279558.1)
   MetaNetX MNXR31741

6. imidazoleglycerol-phosphate dehydratase, EC 4.2.1.19
   D-erythro-1-(Imidazol-4-yl)glycerol 3-phosphate → H2O + 3-(Imidazol-4-yl)-2-oxopropyl phosphate  (cytosol)
   Genes: K5A_RS0105690 or hisB
   MetaNetX MNXR3090

7. Histidinol-phosphate aminotransferase (EC 2.6.1.9)
   2-Oxoglutarate + L-Histidinol phosphate ⇌ L-glutamate + 3-(Imidazol-4-yl)-2-oxopropyl phosphate  (cytosol)
   Genes: (K5A_RS0105715 or WP_002263171.1) and unknown gene
   MetaNetX MNXR31722

8. formimidoylglutamase, EC 3.5.3.8
   N-Formimidoyl-L-glutamate + H2O + H+ → Formamide + L-glutamate  (cytosol)
   Genes: WP_025984638.1 or K5A_RS0100210
   MetaNetX MNXR33152

9. histidinol-phosphatase, EC 3.1.3.15
   H2O + L-Histidinol phosphate → L-Histidinol + phosphate  (cytosol)
   Genes: K5A_RS0106610
   MetaNetX MNXR2969

10. histidinol dehydrogenase, EC 1.1.1.23
   H2O + L-Histidinol + 2 NAD+ → 3 H+ + L-histidine + 2 NADH  (cytosol)
   Genes: WP_002265597.1 or K5A_RS0105700
   MetaNetX MNXR2968

11. Histidine Decarboxylase, EC 4.1.1.22, 4.1.1.28
   H+ + L-histidine → CO2 + Histamine  (cytosol)
   Genes: WP_002274006.1 or K5A_RS0103185
   Rhea 20843; KEGG R01167; MetaNetX MNXR100581

12. L-histidinol:NAD+ oxidoreductase
   L-Histidinol + NAD+ ⇌ H+ + L-Histidinal + NADH  (cytosol)
   Genes: (WP_002265597.1 or K5A_RS0105700) or (WP_002265597.1 or K5A_RS0105700)
   MetaNetX MNXR58251

13. L-histidinal:NAD+ oxidoreductase
   H2O + L-Histidinal + NAD+ → 2 H+ + L-histidine + NADH  (cytosol)
   Genes: (WP_002265597.1 or K5A_RS0105700) or (WP_002265597.1 or K5A_RS0105700)
   MetaNetX MNXR59227

14. iad[c] amidohydrolase, EC 3.5.1.4
   H2O + Indole-3-acetamide → indole-3-acetate + Ammonium  (cytosol)
   Genes: K5A_RS0108560
   MetaNetX MNXR81679

15. N-Formyl-L-aspartate amidohydrolase
   H2O + N-Formyl-L-aspartate ⇌ L-aspartate + Formate  (cytosol)
   Genes: K5A_RS0108115

Subsystem: Histidine metabolism